One subsystem of Salinibacter_ruber_DSM_13855_SEED_model (yw595/SEED), a genome-scale metabolic model of Salinibacter ruber DSM 13855: 25 reactions and 16 genes.

- NADH + H+ + (2E)-Tetradecenoyl-[acp] → NAD + Myristoyl-ACP in the cytosol. Tetradecanoyl-[acyl-carrier protein]:malonyl-CoA (EC 1.3.1.9), encoded by peg.492.
- H+ + Myristoyl-ACP + Malonyl-acyl-carrierprotein- → CO2 + 3-oxohexadecanoyl-acp + ACP in the cytosol. Tetradecanoyl-[acyl-carrier protein]:malonyl-[acyl-carrier-protein] (EC 2.3.1.41), encoded by (peg.2588 and peg.37) or (peg.2602 and peg.37).
- NADP + R-3-hydroxypalmitoyl-acyl-carrierprotein- ⇌ NADPH + H+ + 3-oxohexadecanoyl-acp in the cytosol. (3R)-3-Hydroxypalmitoyl-[acyl-carrier-protein]:NADP+ oxidoreductase (EC 1.1.1.100), encoded by (peg.1074) or (peg.1134) or (peg.2536) or (peg.40) or (peg.681) or (peg.817) or (peg.883).
- Acetyl-CoA + ACP ⇌ CoA + Acetyl-ACP in the cytosol. acetyl-CoA:[acyl-carrier-protein] S-acetyltransferase (EC 2.3.1.180), encoded by (peg.2588 and peg.37) or (peg.2602 and peg.37).
- H+ + Malonyl-acyl-carrierprotein- + Acetyl-ACP → CO2 + Acetoacetyl-ACP + ACP in the cytosol. Acyl-[acyl-carrier-protein]:malonyl-[acyl-carrier-protein] (EC 2.3.1.41), encoded by (peg.2588 and peg.37) or (peg.2602 and peg.37).
- NADP + (R)-3-Hydroxybutanoyl-[acyl-carrier protein] ⇌ NADPH + H+ + Acetoacetyl-ACP in the cytosol. (3R)-3-Hydroxybutanoyl-[acyl-carrier protein]:NADP+ oxidoreductase (EC 1.1.1.100), encoded by (peg.1074) or (peg.1134) or (peg.2536) or (peg.40) or (peg.681) or (peg.817) or (peg.883).
- Malonyl-CoA + ACP ⇌ CoA + Malonyl-acyl-carrierprotein- in the cytosol. malonyl-ACP:[acyl-carrier-protein] transferase (EC 2.3.1.39), encoded by peg.38.
- H+ + Decanoyl-ACP + Malonyl-acyl-carrierprotein- → CO2 + 3-oxododecanoyl-acp + ACP in the cytosol. Decanoyl-[acyl-carrier protein]:malonyl-[acyl-carrier-protein] (EC 2.3.1.41), encoded by (peg.2588 and peg.37) or (peg.2602 and peg.37).
- NADP + D-3-Hydroxydodecanoyl-[acp] ⇌ NADPH + H+ + 3-oxododecanoyl-acp in the cytosol. (3R)-3-Hydroxydodecanoyl-[acyl-carrier-protein]:NADP+ oxidoreductase (EC 1.1.1.100), encoded by (peg.1074) or (peg.1134) or (peg.2536) or (peg.40) or (peg.681) or (peg.817) or (peg.883).
- H+ + Butyryl-ACP + Malonyl-acyl-carrierprotein- → CO2 + 3-Oxohexanoyl-[acp] + ACP in the cytosol. butyryl-[acyl-carrier protein]:malonyl-[acyl-carrier-protein] (EC 2.3.1.41), encoded by (peg.2588 and peg.37) or (peg.2602 and peg.37).
- NADP + D-3-Hydroxyhexanoyl-[acp] ⇌ NADPH + H+ + 3-Oxohexanoyl-[acp] in the cytosol. (3R)-3-Hydroxyhexanoyl-[acyl-carrier-protein]:NADP+ oxidoreductase (EC 1.1.1.100), encoded by (peg.1074) or (peg.1134) or (peg.2536) or (peg.40) or (peg.681) or (peg.817) or (peg.883).
- H+ + Hexanoyl-ACP + Malonyl-acyl-carrierprotein- → CO2 + 3-oxooctanoyl-acp + ACP in the cytosol. hexanoyl-[acyl-carrier protein]:malonyl-[acyl-carrier-protein] (EC 2.3.1.41), encoded by (peg.2588 and peg.37) or (peg.2602 and peg.37).
- NADP + (R)-3-Hydroxyoctanoyl-[acyl-carrier protein] ⇌ NADPH + H+ + 3-oxooctanoyl-acp in the cytosol. (3R)-3-Hydroxyoctanoyl-[acyl-carrier-protein]:NADP+ oxidoreductase (EC 1.1.1.100), encoded by (peg.1074) or (peg.1134) or (peg.2536) or (peg.40) or (peg.681) or (peg.817) or (peg.883).
- H+ + Dodecanoyl-ACP + Malonyl-acyl-carrierprotein- → CO2 + 3-oxotetradecanoyl-acp + ACP in the cytosol. dodecanoyl-[acyl-carrier-protein]:malonyl-[acyl-carrier-protein] (EC 2.3.1.41), encoded by (peg.2588 and peg.37) or (peg.2602 and peg.37).
- NADP + HMA ⇌ NADPH + H+ + 3-oxotetradecanoyl-acp in the cytosol. (3R)-3-Hydroxytetradecanoyl-[acyl-carrier-protein]:NADP+ (EC 1.1.1.100), encoded by (peg.1074) or (peg.1134) or (peg.2536) or (peg.40) or (peg.681) or (peg.817) or (peg.883).
- H+ + Octanoyl-ACP + Malonyl-acyl-carrierprotein- → CO2 + 3-oxodecanoyl-acp + ACP in the cytosol. Octanoyl-[acyl-carrier protein]:malonyl-[acyl-carrier-protein] (EC 2.3.1.41), encoded by (peg.2588 and peg.37) or (peg.2602 and peg.37).
- NADP + (R)-3-Hydroxydecanoyl-[acyl-carrier protein] ⇌ NADPH + H+ + 3-oxodecanoyl-acp in the cytosol. (3R)-3-Hydroxydecanoyl-[acyl-carrier-protein]:NADP+ oxidoreductase (EC 1.1.1.100), encoded by (peg.1074) or (peg.1134) or (peg.2536) or (peg.40) or (peg.681) or (peg.817) or (peg.883).
- NADH + H+ + (2E)-Hexadecenoyl-[acp] → NAD + hexadecanoyl-acp in the cytosol. Hexadecanoyl-[acyl-carrier protein]:malonyl-CoA (EC 1.3.1.9), encoded by peg.492.
- NADH + H+ + (2E)-Decenoyl-[acp] → NAD + Decanoyl-ACP in the cytosol. Decanoyl-[acyl-carrier protein]:malonyl-CoA (EC 1.3.1.9), encoded by peg.492.
- NADH + H+ + (2E)-Hexenoyl-[acp] → NAD + Hexanoyl-ACP in the cytosol. Hexanoyl-[acyl-carrier protein]:malonyl-CoA (EC 1.3.1.9), encoded by peg.492.
- NADH + H+ + (2E)-Dodecenoyl-[acp] → NAD + Dodecanoyl-ACP in the cytosol. Dodecanoyl-[acyl-carrier protein]:malonyl-CoA (EC 1.3.1.9), encoded by peg.492.
- NADH + H+ + But-2-enoyl-[acyl-carrier protein] → NAD + Butyryl-ACP in the cytosol. Butyryl-[acyl-carrier protein]:malonyl-CoA (EC 1.3.1.9), encoded by peg.492.
- NADH + H+ + (2E)-Octenoyl-[acp] → NAD + Octanoyl-ACP in the cytosol. Octanoyl-[acyl-carrier protein]:malonyl-CoA (EC 1.3.1.9), encoded by peg.492.
- Acetyl-CoA + Carboxybiotin-carboxyl-carrier protein ⇌ Malonyl-CoA + Holo-[carboxylase] in the cytosol. Acetyl-CoA:carbon-dioxide ligase (ADP-forming) (EC 6.4.1.2), encoded by peg.2221.
- ATP + H2CO3 + Holo-[carboxylase] ⇌ ADP + Phosphate + H+ + Carboxybiotin-carboxyl-carrier protein in the cytosol. biotin-carboxyl-carrier-protein:carbon-dioxide ligase (ADP-forming) (EC 6.3.4.14), encoded by peg.489 and peg.873 and peg.874.

Subsystem: Fatty Acid Biosynthesis FASII